# Microbial metabolism in diverse environments - Geobacter sp. M18 (part 2 of 2)
KEGG pathway geb01120
Organism: Geobacter sp. M18 (Prokaryotes > Bacteria > Thermodesulfobacteriota > Geobacter)
The steps and any description are KEGG's general ones. This genome's genes are matched to them by orthology.

## Further reactions
* L-Aspartate <=> 4-Phospho-L-aspartate. ATP + L-Aspartate <=> ADP + 4-Phospho-L-aspartate (R00480, EC 2.7.2.4). Catalysed by aspartate kinase: GM18_1122.
* 4-Phospho-L-aspartate <=> L-Aspartate 4-semialdehyde. L-Aspartate 4-semialdehyde + Orthophosphate + NADP+ <=> 4-Phospho-L-aspartate + NADPH + H+ (R02291, EC 1.2.1.11). Catalysed by aspartate-semialdehyde dehydrogenase: GM18_0809, GM18_0810.
* D-Fructose 6-phosphate <=> D-Fructose 1,6-bisphosphate. ATP + D-Fructose 6-phosphate <=> ADP + D-Fructose 1,6-bisphosphate (R00756, EC 2.7.1.11). Catalysed by 6-phosphofructokinase 1: GM18_2306; ATP-dependent phosphofructokinase / diphosphate-dependent phosphofructokinase: GM18_2688, GM18_3001.
* Oxaloacetate <=> Phosphoenolpyruvate. ATP + Oxaloacetate <=> ADP + Phosphoenolpyruvate + CO2 (R00341, EC 4.1.1.49). Catalysed by phosphoenolpyruvate carboxykinase (ATP): GM18_3619.
* Hydroxylamine <=> Nitrite. Hydroxylamine + H2O + 4 Ferricytochrome c <=> Nitrite + 4 Ferrocytochrome c + 5 H+ (R10164, EC 1.7.2.6). Catalysed by hydroxylamine dehydrogenase: GM18_0233, GM18_1834, GM18_2729.
* (Z)-But-2-ene-1,2,3-tricarboxylate <=> (2S,3R)-3-Hydroxybutane-1,2,3-tricarboxylate. (2S,3R)-3-Hydroxybutane-1,2,3-tricarboxylate <=> (Z)-But-2-ene-1,2,3-tricarboxylate + H2O (R04425, EC 4.2.1.99). Catalysed by aconitate hydratase 2 / 2-methylisocitrate dehydratase: GM18_1155; aconitate hydratase A / 2-methylisocitrate dehydratase: GM18_2068.
* Nitric oxide <=> Nitrous oxide. 2 Nitric oxide + 2 Ferrocytochrome c + 2 H+ <=> Nitrous oxide + 2 Ferricytochrome c + H2O (R00294, EC 1.7.2.5). Catalysed by nitric oxide reductase subunit C: GM18_1108; nitric oxide reductase subunit B: GM18_1107.
* Acetylene <=> Ethylene. Acetylene + Reduced ferredoxin + 2 H+ + ATP + H2O <=> Ethylene + Oxidized ferredoxin + ADP + Orthophosphate (R05496, EC 1.18.6.1). Catalysed by nitrogenase molybdenum-iron protein alpha chain: GM18_1863; nitrogenase iron protein NifH: GM18_1862; nitrogenase molybdenum-iron protein beta chain: GM18_1864.
* Glycolate <=> Glyoxylate. Glycolate + NADP+ <=> Glyoxylate + NADPH + H+ (R00465, EC 1.1.1.79). Catalysed by glyoxylate/succinic semialdehyde reductase: GM18_0428.
* Glycolate <=> Glyoxylate. Glycolate + Oxygen <=> Glyoxylate + Hydrogen peroxide (R00475, EC 1.1.3.15). Catalysed by glycolate dehydrogenase FAD-linked subunit: GM18_2793, GM18_3792; glycolate dehydrogenase iron-sulfur subunit: GM18_2792, GM18_3793.
* Glycolate <=> Glyoxylate. Glycolate + Acceptor <=> Glyoxylate + Reduced acceptor (R00476, EC 1.1.99.14). Catalysed by glycolate dehydrogenase FAD-linked subunit: GM18_2793, GM18_3792; glycolate dehydrogenase iron-sulfur subunit: GM18_2792, GM18_3793.
* Glycolate <=> Glyoxylate. Glycolate + NAD+ <=> Glyoxylate + NADH + H+ (R00717, EC 1.1.1.29). Catalysed by glycerate dehydrogenase: GM18_0355, GM18_1479.
* Succinate <=> Fumarate. Succinate + 2 Ferricytochrome c <=> Fumarate + 2 Ferrocytochrome c (R13137, EC 1.3.2.4). Catalysed by fumarate reductase (cytochrome): GM18_3822.
* Pyruvate <=> Phosphoenolpyruvate. ATP + Pyruvate <=> ADP + Phosphoenolpyruvate (R00200, EC 2.7.1.40). Catalysed by pyruvate kinase: GM18_3258.
* Pyruvate <=> Acetyl-CoA. Pyruvate + CoA + NAD+ <=> Acetyl-CoA + CO2 + NADH + H+ (R00209, EC 1.2.1.104). Catalysed by pyruvate dehydrogenase E1 component subunit alpha: GM18_1972, GM18_3920; pyruvate dehydrogenase E1 component subunit beta: GM18_1973, GM18_3919; dihydrolipoyl dehydrogenase: GM18_3645; pyruvate dehydrogenase E2 component (dihydrolipoyllysine-residue acetyltransferase): GM18_1974, GM18_3918.
* Succinate semialdehyde <=> Succinate. Succinate semialdehyde + NAD+ + H2O <=> Succinate + NADH + H+ (R00713, EC 1.2.1.16). Catalysed by succinate-semialdehyde dehydrogenase / glutarate-semialdehyde dehydrogenase: GM18_1151.
* Succinate semialdehyde <=> Succinate. Succinate semialdehyde + NADP+ + H2O <=> Succinate + NADPH + H+ (R00714, EC 1.2.1.16, 1.2.1.79). Catalysed by succinate-semialdehyde dehydrogenase / glutarate-semialdehyde dehydrogenase: GM18_1151.
* (S)-3-Hydroxybutanoyl-CoA <=> Acetoacetyl-CoA. (S)-3-Hydroxybutanoyl-CoA + NADP+ <=> Acetoacetyl-CoA + NADPH + H+ (R01976, EC 1.1.1.157). Catalysed by 3-hydroxybutyryl-CoA dehydrogenase: GM18_0387, GM18_1286, GM18_2693.
* Oxaloacetate <=> Phosphoenolpyruvate. GTP + Oxaloacetate <=> GDP + Phosphoenolpyruvate + CO2 (R00431, EC 4.1.1.32). Catalysed by phosphoenolpyruvate carboxykinase (GTP): GM18_3618.
* Oxaloacetate <=> Phosphoenolpyruvate. ITP + Oxaloacetate <=> IDP + Phosphoenolpyruvate + CO2 (R00726, EC 4.1.1.32). Catalysed by phosphoenolpyruvate carboxykinase (GTP): GM18_3618.
* L-Glutamate <=> L-Glutamine. 2 L-Glutamate + NADP+ <=> L-Glutamine + 2-Oxoglutarate + NADPH + H+ (R00114, EC 1.4.1.13). Catalysed by glutamate synthase (NADPH) large chain: GM18_2725; glutamate synthase (NADPH) small chain: GM18_0019, GM18_2726.
* L-Glutamate <=> 2-Oxoglutarate. L-Glutamate + NAD+ + H2O <=> 2-Oxoglutarate + Ammonia + NADH + H+ (R00243, EC 1.4.1.2, 1.4.1.3). Catalysed by glutamate dehydrogenase (NAD(P)+): GM18_3917; glutamate dehydrogenase: GM18_0357, GM18_1246, GM18_2186, GM18_2656.
* 2-Oxoglutarate <=> Succinyl-CoA. 2-Oxoglutarate + CoA + NAD+ <=> Succinyl-CoA + CO2 + NADH + H+ (R08549, EC 1.2.1.105). Catalysed by 2-oxoglutarate dehydrogenase E1 component: GM18_3647; dihydrolipoyl dehydrogenase: GM18_3645; 2-oxoglutarate dehydrogenase E2 component (dihydrolipoamide succinyltransferase): GM18_3646.
* 4-Aminobutanoate <=> Succinate semialdehyde. 4-Aminobutanoate + 2-Oxoglutarate <=> Succinate semialdehyde + L-Glutamate (R01648, EC 2.6.1.19). Catalysed by 4-aminobutyrate aminotransferase: GM18_3098; 4-aminobutyrate aminotransferase / (S)-3-amino-2-methylpropionate transaminase / 5-aminovalerate transaminase: GM18_0366.
* L-Glutamate <=> L-Glutamyl-tRNA(Glu). tRNA(Glu) + L-Glutamate + ATP <=> L-Glutamyl-tRNA(Glu) + Diphosphate + AMP (R05578, EC 6.1.1.17). Catalysed by glutamyl-tRNA synthetase: GM18_1950.
* L-Glutamyl-tRNA(Glu) <=> (S)-4-Amino-5-oxopentanoate. L-Glutamyl-tRNA(Glu) + NADPH + H+ <=> (S)-4-Amino-5-oxopentanoate + tRNA(Glu) + NADP+ (R04109, EC 1.2.1.70). Catalysed by glutamyl-tRNA reductase: GM18_3973.
* (S)-4-Amino-5-oxopentanoate <=> 5-Aminolevulinate. 5-Aminolevulinate <=> (S)-4-Amino-5-oxopentanoate (R02272, EC 5.4.3.8). Catalysed by glutamate-1-semialdehyde 2,1-aminomutase: GM18_4391.
* 5-Aminolevulinate <=> Porphobilinogen. 2 5-Aminolevulinate <=> Porphobilinogen + 2 H2O (R00036, EC 4.2.1.24). Catalysed by porphobilinogen synthase: GM18_3970.
* Porphobilinogen <=> Hydroxymethylbilane. 4 Porphobilinogen + H2O <=> Hydroxymethylbilane + 4 Ammonia (R00084, EC 2.5.1.61). Catalysed by hydroxymethylbilane synthase: GM18_3972.
* Hydroxymethylbilane <=> Uroporphyrinogen III. Hydroxymethylbilane <=> Uroporphyrinogen III + H2O (R03165, EC 4.2.1.75). Catalysed by uroporphyrinogen III methyltransferase / synthase: GM18_3971.
* Uroporphyrinogen III <=> Precorrin 2. 2 S-Adenosyl-L-methionine + Uroporphyrinogen III <=> 2 S-Adenosyl-L-homocysteine + Precorrin 2 (R03194, EC 2.1.1.107). Catalysed by uroporphyrinogen III methyltransferase / synthase: GM18_3971.
* 3-Phospho-D-glycerate <=> 3-Phosphonooxypyruvate. 3-Phospho-D-glycerate + NAD+ <=> 3-Phosphonooxypyruvate + NADH + H+ (R01513, EC 1.1.1.95). Catalysed by D-3-phosphoglycerate dehydrogenase / 2-oxoglutarate reductase: GM18_2262.
* D-Glyceraldehyde 3-phosphate <=> 3-Phospho-D-glycerate. D-Glyceraldehyde 3-phosphate + NADP+ + H2O <=> 3-Phospho-D-glycerate + NADPH + H+ (R01058, EC 1.2.1.9). Catalysed by glyceraldehyde-3-phosphate dehydrogenase (NADP+): GM18_1512.
* D-Fructose 6-phosphate <=> D-Fructose 1,6-bisphosphate. Diphosphate + D-Fructose 6-phosphate <=> Orthophosphate + D-Fructose 1,6-bisphosphate (R00764, EC 2.7.1.90). Catalysed by ATP-dependent phosphofructokinase / diphosphate-dependent phosphofructokinase: GM18_2688, GM18_3001.
* D-Ribose 5-phosphate <=> 5-Phospho-alpha-D-ribose 1-diphosphate. ATP + D-Ribose 5-phosphate <=> AMP + 5-Phospho-alpha-D-ribose 1-diphosphate (R01049, EC 2.7.6.1). Catalysed by ribose-phosphate pyrophosphokinase: GM18_2635.
* L-Serine <=> O-Acetyl-L-serine. L-Serine + Acetyl-CoA <=> O-Acetyl-L-serine + CoA (R00586, EC 2.3.1.30). Catalysed by serine O-acetyltransferase: GM18_1475.
* Hydrogen sulfide + O-Acetyl-L-serine <=> Acetate + L-Cysteine. O-Acetyl-L-serine + Hydrogen sulfide <=> L-Cysteine + Acetate (R00897, EC 2.5.1.47). Catalysed by cysteine synthase: GM18_2226.
* L-Serine <=> 5,10-Methylenetetrahydromethanopterin. L-Serine + 5,6,7,8-Tetrahydromethanopterin <=> 5,10-Methylenetetrahydromethanopterin + Glycine + H2O (R09099, EC 2.1.2.1). Catalysed by glycine hydroxymethyltransferase: GM18_3073.
* 2-Phospho-D-glycerate <=> 3-Phospho-D-glycerate (R01518, EC 5.4.2.11, 5.4.2.12). Catalysed by 2,3-bisphosphoglycerate-dependent phosphoglycerate mutase: GM18_0586; 2,3-bisphosphoglycerate-independent phosphoglycerate mutase: GM18_4206; 2,3-bisphosphoglycerate-independent phosphoglycerate mutase: GM18_1698.
* alpha-D-Glucose 6-phosphate <=> beta-D-Fructose 6-phosphate (R02740, EC 5.3.1.9). Catalysed by glucose-6-phosphate isomerase: GM18_0683.
* 4-Hydroxybenzoate <=> Phenol. 4-Hydroxybenzoate <=> Phenol + CO2 (R01238, EC 4.1.1.61). Catalysed by flavin prenyltransferase: GM18_0262.
* Formate <=> CO2. Formate + NAD+ <=> H+ + CO2 + NADH (R00519, EC 1.17.1.9). Catalysed by formate dehydrogenase iron-sulfur subunit: GM18_1963, GM18_3690.
* Formate <=> CO2. Formate + Coenzyme F420 <=> CO2 + Reduced coenzyme F420 (R10797, EC 1.17.98.3). Catalysed by formate dehydrogenase (coenzyme F420) beta subunit: GM18_0024, GM18_3241.
* Formaldehyde <=> Formate. 2 Formaldehyde + H2O <=> Formate + Methanol (R00614, EC 1.2.98.1). Catalysed by formaldehyde dismutase / methanol dehydrogenase: GM18_3226.
* L-Aspartate 4-semialdehyde <=> (2S,4S)-4-Hydroxy-2,3,4,5-tetrahydrodipicolinate. L-Aspartate 4-semialdehyde + Pyruvate <=> (2S,4S)-4-Hydroxy-2,3,4,5-tetrahydrodipicolinate + H2O (R10147, EC 4.3.3.7). Catalysed by 4-hydroxy-tetrahydrodipicolinate synthase: GM18_4515.
* 3-Hydroxypimeloyl-CoA <=> 3-Oxopimeloyl-CoA. 3-Hydroxypimeloyl-CoA + NAD+ <=> 3-Oxopimeloyl-CoA + NADH + H+ (R05305, EC 1.1.1.35). Catalysed by 3-hydroxyacyl-CoA dehydrogenase: GM18_2110.
* 3-Oxopimeloyl-CoA <=> Glutaryl-CoA. 3-Oxopimeloyl-CoA + CoA <=> Glutaryl-CoA + Acetyl-CoA (R05586, EC 2.3.1.16). Catalysed by acetyl-CoA acyltransferase: GM18_2109.
* Ammonia <=> L-Glutamine. ATP + L-Glutamate + Ammonia <=> ADP + Orthophosphate + L-Glutamine (R00253, EC 6.3.1.2). Catalysed by glutamine synthetase: GM18_3048, GM18_3050.
* 3'-Phosphoadenylyl sulfate <=> Adenylyl sulfate. 3'-Phosphoadenylyl sulfate + H2O <=> Adenylyl sulfate + Orthophosphate (R00508, EC 3.1.3.7). Catalysed by bifunctional oligoribonuclease and PAP phosphatase NrnA: GM18_1165.
* O-Succinyl-L-homoserine + Hydrogen sulfide <=> L-Homocysteine + Succinate (R01288, EC 2.5.1.48). Catalysed by cystathionine gamma-synthase: GM18_2010.
* Hydrogen sulfide <=> Sulfite. Sulfite + 3 NADH + 3 H+ <=> Hydrogen sulfide + 3 NAD+ + 3 H2O (R10146). Catalysed by anaerobic sulfite reductase subunit C: GM18_2231.
* Nitrogen <=> Ammonia. 16 ATP + Nitrogen + 8 Reduced ferredoxin + 8 H+ + 16 H2O <=> 16 Orthophosphate + 16 ADP + 8 Oxidized ferredoxin + 2 Ammonia + Hydrogen (R05185, EC 1.18.6.1). Catalysed by nitrogenase molybdenum-iron protein alpha chain: GM18_1863; nitrogenase iron protein NifH: GM18_1862; nitrogenase molybdenum-iron protein beta chain: GM18_1864.
* Thiosulfate <=> Sulfite. Thiosulfate + Cyanide ion <=> Sulfite + Thiocyanate (R01931, EC 2.8.1.1). Catalysed by thiosulfate/3-mercaptopyruvate sulfurtransferase: GM18_4487.
* D-Glucose 1-phosphate <=> UDP-glucose. UTP + D-Glucose 1-phosphate <=> Diphosphate + UDP-glucose (R00289, EC 2.7.7.9). Catalysed by UTP--glucose-1-phosphate uridylyltransferase: GM18_1333.
* UDP-glucose <=> UDP-glucuronate. UDP-glucose + H2O + 2 NAD+ <=> UDP-glucuronate + 2 NADH + 2 H+ (R00286, EC 1.1.1.22). Catalysed by UDPglucose 6-dehydrogenase: GM18_1942.
* Ethanol <=> Acetaldehyde. Ethanol + NADP+ <=> Acetaldehyde + NADPH + H+ (R00746, EC 1.1.1.2). Catalysed by alcohol dehydrogenase (NADP+): GM18_1822.
* Ethanol <=> Acetaldehyde. Ethanol + NAD+ <=> Acetaldehyde + NADH + H+ (R00754, EC 1.1.1.1). Catalysed by alcohol dehydrogenase: GM18_1210.
* D-Fructose 1-phosphate <=> Glycerone phosphate. D-Fructose 1-phosphate <=> Glycerone phosphate + D-Glyceraldehyde (R02568, EC 4.1.2.13). Catalysed by fructose-bisphosphate aldolase, class II: GM18_3488.
* beta-D-Glucose <=> beta-D-Glucose 6-phosphate. ATP + beta-D-Glucose <=> ADP + beta-D-Glucose 6-phosphate (R01600, EC 2.7.1.2). Catalysed by glucokinase: GM18_2199; glucokinase: GM18_1183.
* alpha-D-Glucose <=> alpha-D-Glucose 6-phosphate. ATP + alpha-D-Glucose <=> ADP + alpha-D-Glucose 6-phosphate (R01786, EC 2.7.1.2). Catalysed by glucokinase: GM18_2199; glucokinase: GM18_1183.
* Butanoyl-CoA <=> Crotonoyl-CoA. Butanoyl-CoA + FAD <=> FADH2 + Crotonoyl-CoA (R01175, EC 1.3.8.1). Catalysed by butyryl-CoA dehydrogenase: GM18_1288.
* Benzoyl phosphate <=> Benzoate. Benzoyl phosphate + H2O <=> Benzoate + Orthophosphate (R01421, EC 3.6.1.7). Catalysed by acylphosphatase: GM18_3472.
* Pyridoxamine <=> Pyridoxal. Pyridoxamine + H2O + Oxygen <=> Pyridoxal + Ammonia + Hydrogen peroxide (R01710, EC 1.4.3.5). Catalysed by pyridoxamine 5'-phosphate oxidase: GM18_3286.
* Pyridoxine <=> Pyridoxal. Pyridoxine + Oxygen <=> Pyridoxal + Hydrogen peroxide (R01711, EC 1.4.3.5). Catalysed by pyridoxamine 5'-phosphate oxidase: GM18_3286.
* O-Phospho-L-homoserine <=> L-Threonine. O-Phospho-L-homoserine + H2O <=> L-Threonine + Orthophosphate (R01466, EC 4.2.3.1). Catalysed by threonine synthase: GM18_1159.
* L-Threonine <=> Glycine. L-Threonine <=> Glycine + Acetaldehyde (R00751, EC 4.1.2.48). Catalysed by threonine aldolase: GM18_0682, GM18_1732.
* L-Homoserine <=> L-Aspartate 4-semialdehyde. L-Homoserine + NAD+ <=> L-Aspartate 4-semialdehyde + NADH + H+ (R01773, EC 1.1.1.3). Catalysed by homoserine dehydrogenase: GM18_3006.
* L-Homoserine <=> L-Aspartate 4-semialdehyde. L-Homoserine + NADP+ <=> L-Aspartate 4-semialdehyde + NADPH + H+ (R01775, EC 1.1.1.3). Catalysed by homoserine dehydrogenase: GM18_3006.
* L-Homoserine <=> O-Succinyl-L-homoserine. Succinyl-CoA + L-Homoserine <=> CoA + O-Succinyl-L-homoserine (R01777, EC 2.3.1.46). Catalysed by homoserine O-acetyltransferase/O-succinyltransferase: GM18_0426.
* (4R,7R)-4-Isopropenyl-7-methyl-2-oxo-oxepanone <=> (3R)-6-Hydroxy-3-isopropenyl-heptanoate. (4R,7R)-4-Isopropenyl-7-methyl-2-oxo-oxepanone + H2O <=> (3R)-6-Hydroxy-3-isopropenyl-heptanoate (R06390, EC 3.1.1.83). Catalysed by epsilon-lactone hydrolase: GM18_3868.
* epsilon-Caprolactone <=> 6-Hydroxyhexanoic acid. epsilon-Caprolactone + H2O <=> 6-Hydroxyhexanoic acid (R03751, EC 3.1.1.83). Catalysed by epsilon-lactone hydrolase: GM18_3868.
* LL-2,6-Diaminoheptanedioate <=> meso-2,6-Diaminoheptanedioate (R02735, EC 5.1.1.7). Catalysed by diaminopimelate epimerase: GM18_0436.
* meso-2,6-Diaminoheptanedioate <=> L-Lysine. meso-2,6-Diaminoheptanedioate <=> L-Lysine + CO2 (R00451, EC 4.1.1.20). Catalysed by diaminopimelate decarboxylase: GM18_2719, GM18_4516.
* 2-Carboxy-2,5-dihydro-5-oxofuran-2-acetate <=> 2-Oxo-2,3-dihydrofuran-5-acetate. 2-Carboxy-2,5-dihydro-5-oxofuran-2-acetate <=> 2-Oxo-2,3-dihydrofuran-5-acetate + CO2 (R03470, EC 4.1.1.44). Catalysed by 4-carboxymuconolactone decarboxylase: GM18_2389, GM18_2707.
* D-Allose 6-phosphate <=> D-Allulose 6-phosphate (R09030, EC 5.3.1.6). Catalysed by ribose 5-phosphate isomerase B: GM18_3074.
* 7-Methyl-3-oxo-6-octenoyl-CoA <=> 5-Methylhex-4-enoyl-CoA + Acetyl-CoA. 7-Methyl-3-oxo-6-octenoyl-CoA + CoA <=> 5-Methylhex-4-enoyl-CoA + Acetyl-CoA (R08091, EC 2.3.1.16). Catalysed by acetyl-CoA acyltransferase: GM18_2109.
* 5-Methyl-3-oxo-4-hexenoyl-CoA <=> 3-Methylcrotonyl-CoA. 5-Methyl-3-oxo-4-hexenoyl-CoA + CoA <=> 3-Methylcrotonyl-CoA + Acetyl-CoA (R08095, EC 2.3.1.16). Catalysed by acetyl-CoA acyltransferase: GM18_2109.
* 2,3,4,5-Tetrahydrodipicolinate <=> (2S,4S)-4-Hydroxy-2,3,4,5-tetrahydrodipicolinate. 2,3,4,5-Tetrahydrodipicolinate + NAD+ + H2O <=> (2S,4S)-4-Hydroxy-2,3,4,5-tetrahydrodipicolinate + NADH + H+ (R04198, EC 1.17.1.8). Catalysed by 4-hydroxy-tetrahydrodipicolinate reductase: GM18_0329, GM18_4514.
* 2,3,4,5-Tetrahydrodipicolinate <=> (2S,4S)-4-Hydroxy-2,3,4,5-tetrahydrodipicolinate. 2,3,4,5-Tetrahydrodipicolinate + NADP+ + H2O <=> (2S,4S)-4-Hydroxy-2,3,4,5-tetrahydrodipicolinate + NADPH + H+ (R04199, EC 1.17.1.8). Catalysed by 4-hydroxy-tetrahydrodipicolinate reductase: GM18_0329, GM18_4514.
* N-Succinyl-LL-2,6-diaminoheptanedioate <=> N-Succinyl-2-L-amino-6-oxoheptanedioate. N-Succinyl-LL-2,6-diaminoheptanedioate + 2-Oxoglutarate <=> N-Succinyl-2-L-amino-6-oxoheptanedioate + L-Glutamate (R04475, EC 2.6.1.17). Catalysed by acetylornithine/N-succinyldiaminopimelate aminotransferase: GM18_4094.
* trans-3-Chloro-2-propene-1-ol <=> trans-3-Chloroallyl aldehyde. trans-3-Chloro-2-propene-1-ol + NAD+ <=> trans-3-Chloroallyl aldehyde + NADH + H+ (R05233, EC 1.1.1.1). Catalysed by alcohol dehydrogenase: GM18_1210.
* cis-3-Chloro-2-propene-1-ol <=> cis-3-Chloroallyl aldehyde. cis-3-Chloro-2-propene-1-ol + NAD+ <=> cis-3-Chloroallyl aldehyde + NADH + H+ (R05234, EC 1.1.1.1). Catalysed by alcohol dehydrogenase: GM18_1210.
* Benzoylacetyl-CoA <=> Benzoyl-CoA. Benzoylacetyl-CoA + CoA <=> Benzoyl-CoA + Acetyl-CoA (R05506, EC 2.3.1.16). Catalysed by acetyl-CoA acyltransferase: GM18_2109.
* (4S,7R)-4-Isopropenyl-7-methyl-2-oxo-oxepanone <=> (3S)-6-Hydroxy-3-isopropenyl-heptanoate. (4S,7R)-4-Isopropenyl-7-methyl-2-oxo-oxepanone + H2O <=> (3S)-6-Hydroxy-3-isopropenyl-heptanoate (R06392, EC 3.1.1.83). Catalysed by epsilon-lactone hydrolase: GM18_3868.
* 1-Hydroxymethylnaphthalene <=> 1-Naphthaldehyde. 1-Hydroxymethylnaphthalene + NAD+ <=> 1-Naphthaldehyde + NADH + H+ (R06917, EC 1.1.1.1). Catalysed by alcohol dehydrogenase: GM18_1210.
* (2-Naphthyl)methanol <=> 2-Naphthaldehyde. (2-Naphthyl)methanol + NAD+ <=> 2-Naphthaldehyde + NADH + H+ (R06927, EC 1.1.1.1). Catalysed by alcohol dehydrogenase: GM18_1210.
* 2,4-Diamino-6-nitrotoluene <=> 2,4-Diamino-6-hydroxylaminotoluene (R08034, EC 1.12.99.6). Catalysed by hydrogenase large subunit: GM18_0459, GM18_1230, GM18_3107; hydrogenase small subunit: GM18_0460, GM18_1231, GM18_3110.
* 3,24-Dioxocholest-4-en-26-oyl-CoA <=> 3-Oxochol-4-en-24-oyl-CoA. 3,24-Dioxocholest-4-en-26-oyl-CoA + CoA <=> 3-Oxochol-4-en-24-oyl-CoA + Propanoyl-CoA (R13467, EC 2.3.1.16). Catalysed by acetyl-CoA acyltransferase: GM18_2109.
* 3,22-Dioxochol-4-en-24-oyl-CoA <=> 3-Oxopregnene-20-carboxyl-CoA. 3,22-Dioxochol-4-en-24-oyl-CoA + CoA <=> 3-Oxopregnene-20-carboxyl-CoA + Acetyl-CoA (R13471, EC 2.3.1.16). Catalysed by acetyl-CoA acyltransferase: GM18_2109.
* 3-[(3aS,4S,5R,7aS)-5-Hydroxy-7a-methyl-1-oxooctahydro-1H-inden-4-yl]-3-oxopropanoyl-CoA <=> (3aS,4S,5R,7aS)-5-Hydroxy-7a-methyl-1-oxooctahydro-1H-indene-4-carboxyl-CoA + Acetyl-CoA. 3-[(3aS,4S,5R,7aS)-5-Hydroxy-7a-methyl-1-oxooctahydro-1H-inden-4-yl]-3-oxopropanoyl-CoA + CoA <=> (3aS,4S,5R,7aS)-5-Hydroxy-7a-methyl-1-oxooctahydro-1H-indene-4-carboxyl-CoA + Acetyl-CoA (R13479, EC 2.3.1.16). Catalysed by acetyl-CoA acyltransferase: GM18_2109.
* 9-Carboxy-6-methyl-3,7-dioxononanoyl-CoA <=> 7-Carboxy-4-methyl-5-oxoheptanoyl-CoA. 9-Carboxy-6-methyl-3,7-dioxononanoyl-CoA + CoA <=> 7-Carboxy-4-methyl-5-oxoheptanoyl-CoA + Acetyl-CoA (R13483, EC 2.3.1.16). Catalysed by acetyl-CoA acyltransferase: GM18_2109.

## Other genes on the map
* GM18_3402: Cupin 2 conserved barrel domain protein [K26933; EC 4.2.99.25]
* GM18_3851: Cupin 2 conserved barrel domain protein [K26933; EC 4.2.99.25]

## Modules complete in this genome
* Pentose phosphate pathway, non-oxidative phase, fructose-6P => ribose-5P (M00007)
* Assimilatory sulfate reduction, sulfate => H2S (M00176)
* Phosphate acetyltransferase-acetate kinase pathway, acetyl-CoA => acetate (M00579)
* CAM (Crassulacean acid metabolism), light (M00169)
* Nitrogen fixation, nitrogen => ammonia (M00175)

## Related pathways
* Glycolysis / Gluconeogenesis; Citrate cycle (TCA cycle); Pentose phosphate pathway; Fructose and mannose metabolism; Ascorbate and aldarate metabolism; Purine metabolism; Glycine, serine and threonine metabolism; Lysine biosynthesis; Lysine degradation; Tyrosine metabolism; Phenylalanine metabolism; Benzoate degradation; Inositol phosphate metabolism; Pyruvate metabolism; Chloroalkane and chloroalkene degradation; Naphthalene degradation; Aminobenzoate degradation; Glyoxylate and dicarboxylate metabolism; Methane metabolism; Carbon fixation by Calvin cycle; Other carbon fixation pathways; Vitamin B6 metabolism; Nicotinate and nicotinamide metabolism; Limonene degradation; Pinene, camphor and geraniol degradation; Nitrogen metabolism; Sulfur metabolism
